ModelinRefCondition_hcys_L_c (bgoli/cbmpy-dev): Threonine and Lysine Metabolism
Organism: an organism or community that the file does not name
10 reactions.
The model file names no subsystems; reactions are grouped by the subsystem or pathway that their identifiers have in BiGG, VMH, KEGG or MetaCyc, so a group may be only a fragment of its pathway.

reaction | equation | compartment | EC | gene rule | PMID
HSK: homoserine kinase | ATP + L-Homoserine => ADP + H+ + O-Phospho-L-homoserine | cytosol | 2.7.1.39 | - | -
THRS: threonine synthase | H2O + O-Phospho-L-homoserine => Phosphate + L-Threonine | cytosol | 4.2.3.1 | - | -
SDPDS: succinyl-diaminopimelate desuccinylase | H2O + N-Succinyl-LL-2,6-diaminoheptanedioate => LL-2,6-Diaminoheptanedioate + Succinate | cytosol | 3.5.1.18 | - | -
DAPE: diaminopimelate epimerase | LL-2,6-Diaminoheptanedioate <=> meso-2,6-Diaminoheptanedioate | cytosol | 5.1.1.7 | - | -
DAPDC: diaminopimelate decarboxylase | H+ + meso-2,6-Diaminoheptanedioate => CO2 + L-Lysine | cytosol | 4.1.1.20 | - | -
LYSDC: lysine decarboxylase | H+ + L-Lysine => CO2 + 1,5-Diaminopentane | cytosol | 4.1.1.18 | - | -
SDPTA: succinyldiaminopimelate transaminase | 2-Oxoglutarate + N-Succinyl-LL-2,6-diaminoheptanedioate <=> L-Glutamate + N-Succinyl-2-L-amino-6-oxoheptanedioate | cytosol | 2.6.1.17 | - | -
DHDPS: dihydrodipicolinate synthase | Pyruvate + L-Aspartate 4-semialdehyde => H+ + 2 H2O + 2,3-Dihydrodipicolinate | cytosol | - | - | -
DHDPRy: dihydrodipicolinate reductase (NADPH) | H+ + NADPH + 2,3-Dihydrodipicolinate => NADP+ + 2,3,4,5-Tetrahydrodipicolinate | cytosol | 1.3.1.26 | - | -
THDPS: tetrahydrodipicolinate succinylase | H2O + 2,3,4,5-Tetrahydrodipicolinate + Succinyl-CoA => CoA + N-Succinyl-2-L-amino-6-oxoheptanedioate | cytosol | 2.3.1.117 | - | -